One subsystem of HOT1A3_Union_nogap_model_SEED_model (wosnat/HOT1A3-model), a genome-scale metabolic model of an organism or community that the file does not name: 4 reactions and 3 genes.
The model file names no subsystems; reactions are grouped by the subsystem or pathway that their identifiers have in BiGG, VMH, KEGG or MetaCyc, so a group may be only a fragment of its pathway.

1. rxn07312, EC 2.1.1.41
   S-Adenosyl-L-methionine + Cycloartenol <-> S-Adenosyl-homocysteine + H+ + 24-Methylenecycloartanol  (cytosol_0)
   Genes: ACZ81_RS02825

2. S-Adenosyl-L-methionine:zymosterol C-methyltransferase, EC 2.1.1.41
   S-Adenosyl-L-methionine + Zymosterol <-> S-Adenosyl-homocysteine + H+ + Fecosterol  (cytosol_0)
   Genes: ACZ81_RS02825

3. Farnesyl-diphosphate:farnesyl-diphosphate farnesyltransferase, EC 2.5.1.-, 2.5.1.103, 2.5.1.21
   2 Farnesyldiphosphate -> PPi + H+ + Presqualene diphosphate  (cytosol_0)
   Genes: ACZ81_RS04850

4. cholesterol ester acylhydrolase, EC 3.1.1.13
   H2O + Cholesterol ester <-> Carboxylic acid + H+ + Cholesterol  (cytosol_0)
   Genes: ACZ81_RS12525

Genes: ACZ81_RS02825, ACZ81_RS04850, ACZ81_RS12525

Subsystem: Steroid biosynthesis